Microbial metabolism in diverse environments - Shigella flexneri 2457T (serotype 2a) (part 1 of 2)
KEGG pathway sfx01120
Organism: Shigella flexneri 2457T (serotype 2a) (Prokaryotes > Bacteria > Enterobacteria > Shigella)
Genes are placed on KEGG's reference pathway by orthology. The organism may not use every step.
Class: Pathway map

## Pentose phosphate pathway (Pentose phosphate cycle) (module M00004, complete in this genome)
1) beta-D-Glucose 6-phosphate <=> D-Glucono-1,5-lactone 6-phosphate. beta-D-Glucose 6-phosphate + NADP+ <=> D-Glucono-1,5-lactone 6-phosphate + NADPH + H+ (R02736, EC 1.1.1.363, 1.1.1.49). Catalysed by glucose-6-phosphate 1-dehydrogenase: zwf (S1928). Alternatively: beta-D-Glucose 6-phosphate + NAD+ <=> D-Glucono-1,5-lactone 6-phosphate + NADH + H+ (R10907, EC 1.1.1.363). Catalysed by glucose-6-phosphate 1-dehydrogenase: zwf.
2) D-Glucono-1,5-lactone 6-phosphate <=> 6-Phospho-D-gluconate. D-Glucono-1,5-lactone 6-phosphate + H2O <=> 6-Phospho-D-gluconate (R02035, EC 3.1.1.31). Catalysed by 6-phosphogluconolactonase: ybhE (S0935).
3) 6-Phospho-D-gluconate <=> D-Ribulose 5-phosphate. 6-Phospho-D-gluconate + NADP+ <=> D-Ribulose 5-phosphate + CO2 + NADPH + H+ (R01528, EC 1.1.1.44). Catalysed by 6-phosphogluconate dehydrogenase: gnd (S2212). Alternatively: 6-Phospho-D-gluconate + NAD+ <=> D-Ribulose 5-phosphate + CO2 + NADH + H+ (R10221, EC 1.1.1.343). Catalysed by 6-phosphogluconate dehydrogenase: gnd.
4) D-Ribulose 5-phosphate <=> D-Xylulose 5-phosphate (R01529, EC 5.1.3.1). Catalysed by ribulose-phosphate 3-epimerase: rpe (S4358).
5) From the product of step 3: D-Ribulose 5-phosphate <=> D-Ribose 5-phosphate. D-Ribose 5-phosphate <=> D-Ribulose 5-phosphate (R01056, EC 5.3.1.6). Catalysed by ribose 5-phosphate isomerase A: rpiA (S3099).
6) D-Ribose 5-phosphate + D-Xylulose 5-phosphate <=> Sedoheptulose 7-phosphate + D-Glyceraldehyde 3-phosphate. Sedoheptulose 7-phosphate + D-Glyceraldehyde 3-phosphate <=> D-Ribose 5-phosphate + D-Xylulose 5-phosphate (R01641, EC 2.2.1.1). Catalysed by transketolase: tktB (S2658), tktA (S3127).
7) Sedoheptulose 7-phosphate + D-Glyceraldehyde 3-phosphate <=> D-Erythrose 4-phosphate + D-Fructose 6-phosphate (R08575, EC 2.2.1.2). Catalysed by transaldolase: talB (S0008), talA (S2657).
8) D-Erythrose 4-phosphate + D-Xylulose 5-phosphate <=> D-Fructose 6-phosphate + D-Glyceraldehyde 3-phosphate. D-Fructose 6-phosphate + D-Glyceraldehyde 3-phosphate <=> D-Erythrose 4-phosphate + D-Xylulose 5-phosphate (R01067, EC 2.2.1.1). Catalysed by transketolase: tktB, tktA.
9) D-Fructose 6-phosphate <=> alpha-D-Glucose 6-phosphate. alpha-D-Glucose 6-phosphate <=> D-Fructose 6-phosphate (R13199, EC 5.3.1.9). Catalysed by glucose-6-phosphate isomerase: pgi (S3551).
10) alpha-D-Glucose 6-phosphate <=> beta-D-Glucose 6-phosphate (R02739, EC 5.1.3.15, 5.3.1.9). Catalysed by glucose-6-phosphate 1-epimerase: yeaD (S1558); glucose-6-phosphate isomerase: pgi.

## Homoprotocatechuate degradation, homoprotocatechuate => 2-oxohept-3-enedioate (module M00533, complete in this genome)
1) 3,4-Dihydroxyphenylacetate <=> 2-Hydroxy-5-carboxymethylmuconate semialdehyde. 3,4-Dihydroxyphenylacetate + Oxygen <=> 2-Hydroxy-5-carboxymethylmuconate semialdehyde (R03303, EC 1.13.11.15). Catalysed by 3,4-dihydroxyphenylacetate 2,3-dioxygenase: hpaD (S4652).
2) 2-Hydroxy-5-carboxymethylmuconate semialdehyde <=> 5-Carboxymethyl-2-hydroxymuconate. 2-Hydroxy-5-carboxymethylmuconate semialdehyde + NAD+ + H2O <=> 5-Carboxymethyl-2-hydroxymuconate + NADH + H+ (R04418, EC 1.2.1.60). Catalysed by 5-carboxymethyl-2-hydroxymuconic-semialdehyde dehydrogenase: hpaE (S4653).
3) 5-Carboxymethyl-2-hydroxymuconate <=> 5-Carboxy-2-oxohept-3-enedioate (R04379, EC 5.3.3.10). Catalysed by 5-carboxymethyl-2-hydroxymuconate isomerase: hpaF (S4651).
4) 5-Carboxy-2-oxohept-3-enedioate <=> 2-Hydroxyhepta-2,4-dienedioate. 5-Carboxy-2-oxohept-3-enedioate <=> 2-Hydroxyhepta-2,4-dienedioate + CO2 (R04380, EC 4.1.1.68). Catalysed by 5-oxopent-3-ene-1,2,5-tricarboxylate decarboxylase / 2-hydroxyhepta-2,4-diene-1,7-dioate isomerase: hpaG (S4654).
5) 2-Hydroxyhepta-2,4-dienedioate <=> 2-Oxohept-3-enedioate. 2-Oxohept-3-enedioate <=> 2-Hydroxyhepta-2,4-dienedioate (R04134, EC 5.3.3.-). Catalysed by 5-oxopent-3-ene-1,2,5-tricarboxylate decarboxylase / 2-hydroxyhepta-2,4-diene-1,7-dioate isomerase: hpaG.

## Ascorbate degradation, ascorbate => D-xylulose-5P (module M00550, complete in this genome)
1) Ascorbate <=> L-Ascorbate 6-phosphate. Protein N(pi)-phospho-L-histidine + Ascorbate <=> Protein histidine + L-Ascorbate 6-phosphate (R07671, EC 2.7.1.194). Catalysed by ascorbate PTS system EIIA or EIIAB component: ptxA (S4620); ascorbate PTS system EIIB component: sgaB (S4619); ascorbate PTS system EIIC component: sgaT (S4618).
2) L-Ascorbate 6-phosphate <=> 3-Dehydro-L-gulonate 6-phosphate. L-Ascorbate 6-phosphate + H2O <=> 3-Dehydro-L-gulonate 6-phosphate (R07677, EC 3.1.1.-). Catalysed by L-ascorbate 6-phosphate lactonase: yjfR (S4617).
3) 3-Dehydro-L-gulonate 6-phosphate <=> L-Xylulose 5-phosphate. 3-Dehydro-L-gulonate 6-phosphate + H+ <=> L-Xylulose 5-phosphate + CO2 (R07125, EC 4.1.1.85). Catalysed by 3-dehydro-L-gulonate-6-phosphate decarboxylase: sgaH (S4621).
4) L-Xylulose 5-phosphate <=> L-Ribulose 5-phosphate. L-Ribulose 5-phosphate <=> L-Xylulose 5-phosphate (R03244, EC 5.1.3.22). Catalysed by L-ribulose-5-phosphate 3-epimerase: sgaU (S4622).
5) L-Ribulose 5-phosphate <=> D-Xylulose 5-phosphate (R05850, EC 5.1.3.4). Catalysed by L-ribulose-5-phosphate 4-epimerase: araD (S0058), sgaE (S4623).

## Galacturonate degradation, bacteria, galacturonate => pyruvate + glyceraldehyde-3P (module M00631, complete in this genome)
1) D-Galacturonate <=> D-Tagaturonate (R01983, EC 5.3.1.12). Catalysed by glucuronate isomerase: uxaC (S3339).
2) D-Tagaturonate <=> D-Altronate. D-Altronate + NAD+ <=> D-Tagaturonate + NADH + H+ (R02555, EC 1.1.1.58). Catalysed by tagaturonate reductase: uxaB (S1699).
3) D-Altronate <=> 2-Dehydro-3-deoxy-D-gluconate. D-Altronate <=> 2-Dehydro-3-deoxy-D-gluconate + H2O (R01540, EC 4.2.1.7). Catalysed by altronate hydrolase: uxaA (S3338).
4) 2-Dehydro-3-deoxy-D-gluconate <=> 2-Dehydro-3-deoxy-6-phospho-D-gluconate. ATP + 2-Dehydro-3-deoxy-D-gluconate <=> ADP + 2-Dehydro-3-deoxy-6-phospho-D-gluconate (R01541, EC 2.7.1.45). Catalysed by 2-dehydro-3-deoxygluconokinase: kdgK (S4209).
5) 2-Dehydro-3-deoxy-6-phospho-D-gluconate <=> Pyruvate + D-Glyceraldehyde 3-phosphate. 2-Dehydro-3-deoxy-6-phospho-D-gluconate <=> D-Glyceraldehyde 3-phosphate + Pyruvate (R05605, EC 4.1.2.14). Catalysed by 2-dehydro-3-deoxyphosphogluconate aldolase / (4S)-4-hydroxy-2-oxoglutarate aldolase: eda (S1926).

## Assimilatory sulfate reduction, sulfate => H2S (module M00176, complete in this genome)
1) Sulfate <=> Adenylyl sulfate. ATP + Sulfate <=> Diphosphate + Adenylyl sulfate (R00529, EC 2.7.7.4). Catalysed by sulfate adenylyltransferase subunit 1: cysN (S2967); sulfate adenylyltransferase subunit 2: cysD (S2968).
2) Adenylyl sulfate <=> 3'-Phosphoadenylyl sulfate. ATP + Adenylyl sulfate <=> ADP + 3'-Phosphoadenylyl sulfate (R00509, EC 2.7.1.25). Catalysed by adenylylsulfate kinase: cysC (S2966).
3) 3'-Phosphoadenylyl sulfate <=> Sulfite. Thioredoxin + 3'-Phosphoadenylyl sulfate <=> Thioredoxin disulfide + Sulfite + Adenosine 3',5'-bisphosphate (R02021, EC 1.8.4.8). Catalysed by phosphoadenosine phosphosulfate reductase: cysH (S2971).
4) Sulfite <=> Hydrogen sulfide. Hydrogen sulfide + 3 NADP+ + 3 H2O <=> Sulfite + 3 NADPH + 3 H+ (R00858, EC 1.8.1.2). Catalysed by sulfite reductase (NADPH) flavoprotein alpha-component: cysJ (S2973); sulfite reductase (NADPH) hemoprotein beta-component: cysI (S2972).

## Dissimilatory nitrate reduction, nitrate => ammonia (module M00530, complete in this genome)
1) Nitrate => Nitrite. Nitrite + Acceptor + H2O <=> Nitrate + Reduced acceptor (R00798, EC 1.7.99.-). Catalysed by nitrate reductase / nitrite oxidoreductase, alpha subunit: narG (S1311); nitrate reductase / nitrite oxidoreductase, beta subunit: narH (S1312); nitrate reductase gamma subunit: narI (S1314); nitrate reductase (cytochrome): napA (S2420); nitrate reductase (cytochrome), electron transfer subunit: napB (S2417). Alternatively: Nitrate + Hydroquinone <=> Nitrite + Quinone + H2O (R09497, EC 1.7.5.1). Catalysed by nitrate reductase / nitrite oxidoreductase, alpha subunit: narG; nitrate reductase / nitrite oxidoreductase, beta subunit: narH; nitrate reductase gamma subunit: narI. Alternatively: 2 Ferrocytochrome + Nitrate <=> 2 Ferricytochrome + Nitrite + H2O (R03071, EC 1.9.6.1). Catalysed by nitrate reductase (cytochrome): napA.
2) Nitrite <=> Ammonia. Ammonia + 3 NAD+ + 2 H2O <=> Nitrite + 3 NADH + 3 H+ (R00787, EC 1.7.1.15). Catalysed by nitrite reductase (NADH) large subunit: nirB (S4379); nitrite reductase (NADH) small subunit: nirD (S4378). Alternatively: Ammonia + 2 H2O + 6 Ferricytochrome c <=> Nitrite + 6 Ferrocytochrome c + 6 H+ (R05712, EC 1.7.2.2). Catalysed by nitrite reductase (cytochrome c-552): nrfA (S3597).

## Phosphate acetyltransferase-acetate kinase pathway, acetyl-CoA => acetate (module M00579, complete in this genome)
1) Acetyl-CoA <=> Acetyl phosphate. Acetyl-CoA + Orthophosphate <=> CoA + Acetyl phosphate (R00230, EC 2.3.1.8). Catalysed by phosphate acetyltransferase: pta (S2508).
2) Acetyl phosphate <=> Acetate. ATP + Acetate <=> ADP + Acetyl phosphate (R00315, EC 2.7.2.1). Catalysed by acetate kinase: ackA (S2507).

## CAM (Crassulacean acid metabolism), dark (module M00168, complete in this genome)
1) Phosphoenolpyruvate + CO2 <=> Oxaloacetate. Orthophosphate + Oxaloacetate <=> H2O + Phosphoenolpyruvate + CO2 (R00345, EC 4.1.1.31). Catalysed by phosphoenolpyruvate carboxylase: ppc (S3713).
2) Oxaloacetate <=> (S)-Malate. (S)-Malate + NAD+ <=> Oxaloacetate + NADH + H+ (R00342, EC 1.1.1.37). Catalysed by malate dehydrogenase: mdh (S3491).

## Reductive pentose phosphate cycle (Calvin cycle) (module M00165, partly present)
1) CO2 + D-Ribulose 1,5-bisphosphate <=> 3-Phospho-D-glycerate. Reaction R00024. No gene is listed for this step.
2) 3-Phospho-D-glycerate <=> 3-Phospho-D-glyceroyl phosphate. ATP + 3-Phospho-D-glycerate <=> ADP + 3-Phospho-D-glyceroyl phosphate (R01512, EC 2.7.2.3). Catalysed by phosphoglycerate kinase: pgk (S3111).
3) 3-Phospho-D-glyceroyl phosphate <=> D-Glyceraldehyde 3-phosphate. D-Glyceraldehyde 3-phosphate + Orthophosphate + NAD+ <=> 3-Phospho-D-glyceroyl phosphate + NADH + H+ (R01061, EC 1.2.1.12). Catalysed by glyceraldehyde 3-phosphate dehydrogenase (phosphorylating): gapA (S1559).
4) D-Glyceraldehyde 3-phosphate <=> Glycerone phosphate (R01015, EC 5.3.1.1). Catalysed by triosephosphate isomerase (TIM): tpiA (S3750).
5) D-Glyceraldehyde 3-phosphate + Glycerone phosphate <=> D-Fructose 1,6-bisphosphate. D-Fructose 1,6-bisphosphate <=> Glycerone phosphate + D-Glyceraldehyde 3-phosphate (R01068, EC 4.1.2.13). Catalysed by fructose-bisphosphate aldolase, class II: fba (S3110); fructose-bisphosphate aldolase, class I: S2285.
6) D-Fructose 1,6-bisphosphate <=> D-Fructose 6-phosphate. D-Fructose 1,6-bisphosphate + H2O <=> D-Fructose 6-phosphate + Orthophosphate (R00762, EC 3.1.3.11). Catalysed by fructose-1,6-bisphosphatase II: yggF (S3121), glpX (S3744); fructose-1,6-bisphosphatase I: fbp (S4520).
7) D-Fructose 6-phosphate + D-Glyceraldehyde 3-phosphate <=> D-Erythrose 4-phosphate + D-Xylulose 5-phosphate. Reaction R01067 (tktB, tktA), as in step 8 of module M00004.
8) D-Erythrose 4-phosphate + Glycerone phosphate <=> Sedoheptulose 1,7-bisphosphate. Sedoheptulose 1,7-bisphosphate <=> Glycerone phosphate + D-Erythrose 4-phosphate (R01829, EC 4.1.2.13). Catalysed by fructose-bisphosphate aldolase, class II: fba; fructose-bisphosphate aldolase, class I: S2285.
9) From the product of step 7: D-Erythrose 4-phosphate + D-Fructose 6-phosphate <=> Sedoheptulose 7-phosphate + D-Glyceraldehyde 3-phosphate. Reaction R08575 (talB, talA), as in step 7 of module M00004.
10) From the product of step 8: Sedoheptulose 1,7-bisphosphate <=> Sedoheptulose 7-phosphate. Reaction R01845. No gene is listed for this step.
11) Sedoheptulose 7-phosphate + D-Glyceraldehyde 3-phosphate <=> D-Ribose 5-phosphate + D-Xylulose 5-phosphate. Reaction R01641 (tktB, tktA), as in step 6 of module M00004.
12) D-Ribose 5-phosphate <=> D-Ribulose 5-phosphate. Reaction R01056 (rpiA), as in step 5 of module M00004.
13) From the product of step 11: D-Xylulose 5-phosphate <=> D-Ribulose 5-phosphate. Reaction R01529 (rpe), as in step 4 of module M00004.
14) D-Ribulose 5-phosphate <=> D-Ribulose 1,5-bisphosphate. ATP + D-Ribulose 5-phosphate <=> ADP + D-Ribulose 1,5-bisphosphate (R01523, EC 2.7.1.19). Catalysed by phosphoribulokinase: prkB (S4389).

## Reductive citrate cycle (Arnon-Buchanan cycle) (module M00173, partly present)
1) Acetyl-CoA <=> Pyruvate. 2 Reduced ferredoxin + Acetyl-CoA + CO2 + 2 H+ <=> 2 Oxidized ferredoxin + Pyruvate + CoA (R01196, EC 1.2.7.1). Catalysed by pyruvate-ferredoxin/flavodoxin oxidoreductase: ydbK (S1451). Alternatively: Pyruvate + CoA + Oxidized flavodoxin <=> Acetyl-CoA + CO2 + Reduced flavodoxin (R10866, EC 1.2.8.1). Catalysed by pyruvate-ferredoxin/flavodoxin oxidoreductase: ydbK.
2) Pyruvate <=> Phosphoenolpyruvate. ATP + Pyruvate + H2O <=> AMP + Phosphoenolpyruvate + Orthophosphate (R00199, EC 2.7.9.2). Catalysed by pyruvate, water dikinase: ppsA (S1646).
3) Phosphoenolpyruvate <=> Oxaloacetate. Reaction R00345 (ppc), as in step 1 of module M00168.
4) Oxaloacetate <=> (S)-Malate. Reaction R00342 (mdh), as in step 2 of module M00168.
5) (S)-Malate <=> Fumarate. (S)-Malate <=> Fumarate + H2O (R01082, EC 4.2.1.2). Catalysed by fumarate hydratase D: S1835; fumarate hydratase, class I: fumA (S1766), fumB (S3629); fumarate hydratase, class II: fumC (S1765); fumarate hydratase E: yggD (S3120).
6) Fumarate <=> Succinate. Quinone + Succinate <=> Hydroquinone + Fumarate (R02164, EC 1.3.5.1). Catalysed by succinate dehydrogenase flavoprotein subunit: sdhA (S0587); succinate dehydrogenase iron-sulfur subunit: sdhB (S0586); succinate dehydrogenase cytochrome b subunit: sdhC (S0589); succinate dehydrogenase membrane anchor subunit: sdhD (S0588); succinate dehydrogenase flavoprotein subunit: frdA (S4577); succinate dehydrogenase iron-sulfur subunit: frdB (S4576); succinate dehydrogenase subunit C: frdC (S4575); succinate dehydrogenase subunit D: frdD (S4574).
7) Succinate <=> Succinyl-CoA. ATP + Succinate + CoA <=> ADP + Orthophosphate + Succinyl-CoA (R00405, EC 6.2.1.5). Catalysed by succinyl-CoA synthetase alpha subunit: sucD (S0581); succinyl-CoA synthetase beta subunit: sucC (S0582).
8) Succinyl-CoA <=> 2-Oxoglutarate. Reaction R01197. No gene is listed for this step.
9) 2-Oxoglutarate <=> Isocitrate. Isocitrate + NADP+ <=> 2-Oxoglutarate + CO2 + NADPH + H+ (R00267, EC 1.1.1.42). Catalysed by isocitrate dehydrogenase: icdA (S1238).
10) Isocitrate <=> cis-Aconitate. Isocitrate <=> cis-Aconitate + H2O (R01900, EC 4.2.1.3). Catalysed by aconitate hydratase 2 / 2-methylisocitrate dehydratase: acnB (S0117); aconitate hydratase A / 2-methylisocitrate dehydratase: acnA (S1363).
11) cis-Aconitate <=> Citrate. Citrate <=> cis-Aconitate + H2O (R01325, EC 4.2.1.3). Catalysed by aconitate hydratase 2 / 2-methylisocitrate dehydratase: acnB; aconitate hydratase A / 2-methylisocitrate dehydratase: acnA.
12) Citrate <=> (3S)-Citryl-CoA. Reaction R01322. No gene is listed for this step.
13) (3S)-Citryl-CoA <=> Oxaloacetate + Acetyl-CoA. Reaction R00354. No gene is listed for this step.

## Lysine degradation, bacteria, L-lysine => succinate (module M00956, partly present)
1) L-Lysine <=> Cadaverine. L-Lysine <=> Cadaverine + CO2 (R00462, EC 4.1.1.18). Catalysed by lysine decarboxylase: ldcC (S0179).
2) Cadaverine <=> 5-Aminopentanal. Cadaverine + 2-Oxoglutarate <=> 5-Aminopentanal + L-Glutamate (R12214, EC 2.6.1.82). Catalysed by putrescine aminotransferase: ygjG (S3320).
3) 5-Aminopentanal <=> 5-Aminopentanoate. 5-Aminopentanal + NAD+ + H2O <=> 5-Aminopentanoate + NADH + H+ (R12215, EC 1.2.1.19). Catalysed by aminobutyraldehyde dehydrogenase: S1905.
4) 5-Aminopentanoate <=> 5-Oxopentanoate. 5-Aminopentanoate + 2-Oxoglutarate <=> 5-Oxopentanoate + L-Glutamate (R02274, EC 2.6.1.48). Catalysed by 4-aminobutyrate aminotransferase / (S)-3-amino-2-methylpropionate transaminase / 5-aminovalerate transaminase: gabT (S2874).
5) 5-Oxopentanoate <=> Glutarate. Reaction R02401. No gene is listed for this step.
6) Glutarate + 2-Oxoglutarate <=> (S)-2-Hydroxyglutarate + Succinate. Glutarate + 2-Oxoglutarate + Oxygen <=> (S)-2-Hydroxyglutarate + Succinate + CO2 (R12216, EC 1.14.11.64). Catalysed by glutarate dioxygenase: S2871.
7) (S)-2-Hydroxyglutarate <=> 2-Oxoglutarate. (S)-2-Hydroxyglutarate + Quinone <=> 2-Oxoglutarate + Hydroquinone (R12217, EC 1.1.5.13). Catalysed by (S)-2-hydroxyglutarate dehydrogenase: ygaF (S2872).

## Further reactions
- Acetyl-CoA <=> Malonyl-CoA. ATP + Acetyl-CoA + HCO3- <=> ADP + Orthophosphate + Malonyl-CoA (R00742, EC 6.4.1.2). Catalysed by acetyl-CoA carboxylase, biotin carboxylase subunit: accC (S3511); acetyl-CoA carboxylase carboxyl transferase subunit alpha: accA (S0178); acetyl-CoA carboxylase carboxyl transferase subunit beta: accD (S2527); acetyl-CoA carboxylase biotin carboxyl carrier protein: accB (S3510).
- 3-Hydroxypropionyl-CoA <=> Propenoyl-CoA. 3-Hydroxypropionyl-CoA <=> Propenoyl-CoA + H2O (R03045, EC 4.2.1.17). Catalysed by 3-hydroxyacyl-CoA dehydrogenase / enoyl-CoA hydratase / 3-hydroxybutyryl-CoA epimerase: S2554; 3-hydroxyacyl-CoA dehydrogenase / enoyl-CoA hydratase / 3-hydroxybutyryl-CoA epimerase / enoyl-CoA isomerase: fadB (S3830).
- Propenoyl-CoA <=> Propanoyl-CoA. Propanoyl-CoA + NADP+ <=> Propenoyl-CoA + NADPH + H+ (R00919, EC 1.3.1.-). Catalysed by acrylyl-CoA reductase (NADPH): yhdH (S3508).
- (R)-Methylmalonyl-CoA <=> Succinyl-CoA (R00833, EC 5.4.99.2). Catalysed by methylmalonyl-CoA mutase: sbm (S3102).
- Crotonoyl-CoA <=> (S)-3-Hydroxybutanoyl-CoA. (S)-3-Hydroxybutanoyl-CoA <=> Crotonoyl-CoA + H2O (R03026, EC 4.2.1.17). Catalysed by 3-hydroxyacyl-CoA dehydrogenase / enoyl-CoA hydratase / 3-hydroxybutyryl-CoA epimerase: S2554; 3-hydroxyacyl-CoA dehydrogenase / enoyl-CoA hydratase / 3-hydroxybutyryl-CoA epimerase / enoyl-CoA isomerase: fadB.
- (S)-3-Hydroxybutanoyl-CoA <=> Acetoacetyl-CoA. (S)-3-Hydroxybutanoyl-CoA + NAD+ <=> Acetoacetyl-CoA + NADH + H+ (R01975, EC 1.1.1.35). Catalysed by 3-hydroxyacyl-CoA dehydrogenase / enoyl-CoA hydratase / 3-hydroxybutyryl-CoA epimerase: S2554; 3-hydroxyacyl-CoA dehydrogenase / enoyl-CoA hydratase / 3-hydroxybutyryl-CoA epimerase / enoyl-CoA isomerase: fadB.
- Acetoacetyl-CoA <=> Acetyl-CoA. 2 Acetyl-CoA <=> CoA + Acetoacetyl-CoA (R00238, EC 2.3.1.16, 2.3.1.9). Catalysed by acetyl-CoA C-acetyltransferase: yqeF (S3052); acetyl-CoA acyltransferase: S2555, fadA (S3831).
- Acetaldehyde <=> Acetyl-CoA. Acetaldehyde + CoA + NAD+ <=> Acetyl-CoA + NADH + H+ (R00228, EC 1.2.1.10). Catalysed by acetaldehyde dehydrogenase / alcohol dehydrogenase: adhE (S1326).
- Oxaloacetate + Acetyl-CoA <=> Citrate. Citrate + CoA <=> Acetyl-CoA + H2O + Oxaloacetate (R00351, EC 2.3.3.1). Catalysed by citrate synthase: gltA (S0590).
- Isocitrate <=> Oxalosuccinate. Isocitrate + NADP+ <=> Oxalosuccinate + NADPH + H+ (R01899, EC 1.1.1.42). Catalysed by isocitrate dehydrogenase: icdA.
- Oxalosuccinate <=> 2-Oxoglutarate. Oxalosuccinate <=> 2-Oxoglutarate + CO2 (R00268, EC 1.1.1.42). Catalysed by isocitrate dehydrogenase: icdA.
- 2-Oxoglutarate <=> L-Glutamate. L-Glutamate + NADP+ + H2O <=> 2-Oxoglutarate + Ammonia + NADPH + H+ (R00248, EC 1.4.1.13). Catalysed by glutamate synthase (NADPH) large chain: gltB (S3470); glutamate synthase (NADPH) small chain: gltD (S3471).
- L-Lysine <=> D-Lysine (R00460, EC 5.1.1.10). Catalysed by amino-acid racemase: ygeA (S3048).
- 2-Oxoadipate <=> (R)-2-Hydroxyglutarate. 2-Oxoadipate + Oxygen <=> (R)-2-Hydroxyglutarate + CO2 (R13011, EC 1.13.11.93). Catalysed by 2-oxoadipate dioxygenase/decarboxylase: S1487.
- (R)-2-Hydroxyglutarate <=> 2-Oxoglutarate (R13036, EC 1.1.-.-). Catalysed by (R)-2-hydroxyglutarate dehydrogenase: ydiJ (S1849).
- Glycine <=> L-Serine. 5,10-Methylenetetrahydrofolate + Glycine + H2O <=> Tetrahydrofolate + L-Serine (R00945, EC 2.1.2.1). Catalysed by glycine hydroxymethyltransferase: glyA (S2770).
- Hydroxypyruvate <=> D-Glycerate. D-Glycerate + NAD+ <=> Hydroxypyruvate + NADH + H+ (R01388, EC 1.1.1.81). Catalysed by glyoxylate/hydroxypyruvate/2-ketogluconate reductase: yiaE (S4182).
- D-Glycerate <=> 2-Phospho-D-glycerate. D-Glycerate + ATP <=> 2-Phospho-D-glycerate + ADP (R08572, EC 2.7.1.165). Catalysed by glycerate 2-kinase: yhaD (S3376).
- 2-Phospho-D-glycerate <=> Phosphoenolpyruvate. 2-Phospho-D-glycerate <=> Phosphoenolpyruvate + H2O (R00658, EC 4.2.1.11). Catalysed by enolase 1/2/3: eno (S2988).
- trans-Cinnamate <=> cis-3-(3-Carboxyethenyl)-3,5-cyclohexadiene-1,2-diol. trans-Cinnamate + Oxygen + NADH + H+ <=> cis-3-(3-Carboxyethenyl)-3,5-cyclohexadiene-1,2-diol + NAD+ (R06783, EC 1.14.12.19). Catalysed by 3-phenylpropionate/trans-cinnamate dioxygenase subunit alpha: hcaA1 (S2757); 3-phenylpropionate/trans-cinnamate dioxygenase subunit beta: hcaA2 (S2758); 3-phenylpropionate/trans-cinnamate dioxygenase ferredoxin component: hcaC (S2759).
- cis-3-(3-Carboxyethenyl)-3,5-cyclohexadiene-1,2-diol <=> trans-2,3-Dihydroxycinnamate. cis-3-(3-Carboxyethenyl)-3,5-cyclohexadiene-1,2-diol + NAD+ <=> trans-2,3-Dihydroxycinnamate + NADH + H+ (R06785, EC 1.3.1.87). Catalysed by 2,3-dihydroxy-2,3-dihydrophenylpropionate dehydrogenase: hcaB (S2760).
- 5-Carboxy-2-pentenoyl-CoA <=> (3S)-3-Hydroxyadipyl-CoA. 5-Carboxy-2-pentenoyl-CoA + H2O <=> (3S)-3-Hydroxyadipyl-CoA (R06942, EC 4.2.1.17). Catalysed by 3-hydroxyacyl-CoA dehydrogenase / enoyl-CoA hydratase / 3-hydroxybutyryl-CoA epimerase: S2554; 3-hydroxyacyl-CoA dehydrogenase / enoyl-CoA hydratase / 3-hydroxybutyryl-CoA epimerase / enoyl-CoA isomerase: fadB.
- (3S)-3-Hydroxyadipyl-CoA <=> 3-Oxoadipyl-CoA. (3S)-3-Hydroxyadipyl-CoA + NAD+ <=> 3-Oxoadipyl-CoA + NADH + H+ (R06941, EC 1.1.1.35). Catalysed by 3-hydroxyacyl-CoA dehydrogenase / enoyl-CoA hydratase / 3-hydroxybutyryl-CoA epimerase: S2554; 3-hydroxyacyl-CoA dehydrogenase / enoyl-CoA hydratase / 3-hydroxybutyryl-CoA epimerase / enoyl-CoA isomerase: fadB.
- 3-Oxoadipyl-CoA <=> Succinyl-CoA. Succinyl-CoA + Acetyl-CoA <=> CoA + 3-Oxoadipyl-CoA (R00829, EC 2.3.1.16). Catalysed by acetyl-CoA acyltransferase: S2555, fadA.
- 10-Formyltetrahydrofolate <=> 5,10-Methenyltetrahydrofolate. 5,10-Methenyltetrahydrofolate + H2O <=> 10-Formyltetrahydrofolate + H+ (R01655, EC 3.5.4.9). Catalysed by methylenetetrahydrofolate dehydrogenase (NADP+) / methenyltetrahydrofolate cyclohydrolase: folD (S0468).
- 5,10-Methenyltetrahydrofolate <=> 5,10-Methylenetetrahydrofolate. 5,10-Methylenetetrahydrofolate + NADP+ <=> 5,10-Methenyltetrahydrofolate + NADPH (R01220, EC 1.5.1.5). Catalysed by methylenetetrahydrofolate dehydrogenase (NADP+) / methenyltetrahydrofolate cyclohydrolase: folD.
- 5,10-Methylenetetrahydrofolate <=> 5-Methyltetrahydrofolate. 5-Methyltetrahydrofolate + NAD+ <=> 5,10-Methylenetetrahydrofolate + NADH + H+ (R07168, EC 1.5.1.54). Catalysed by methylenetetrahydrofolate reductase (NADH): metF (S3728).
- (2R)-3-Sulfolactate <=> 3-Sulfopyruvate. (2R)-3-Sulfolactate + NAD+ <=> 3-Sulfopyruvate + NADH + H+ (R07136, EC 1.1.1.37). Catalysed by malate dehydrogenase: mdh.
- L-Aspartate <=> 4-Phospho-L-aspartate. ATP + L-Aspartate <=> ADP + 4-Phospho-L-aspartate (R00480, EC 2.7.2.4). Catalysed by aspartate kinase: lysC (S3550); bifunctional aspartokinase / homoserine dehydrogenase 1: thrA (S0002); bifunctional aspartokinase / homoserine dehydrogenase 2: metL (S3729).
- 4-Phospho-L-aspartate <=> L-Aspartate 4-semialdehyde. L-Aspartate 4-semialdehyde + Orthophosphate + NADP+ <=> 4-Phospho-L-aspartate + NADPH + H+ (R02291, EC 1.2.1.11). Catalysed by aspartate-semialdehyde dehydrogenase: asd (S4307).
- D-Fructose 6-phosphate <=> D-Fructose 1,6-bisphosphate. ATP + D-Fructose 6-phosphate <=> ADP + D-Fructose 1,6-bisphosphate (R00756, EC 2.7.1.11). Catalysed by 6-phosphofructokinase 1: pfkA (S3753); 6-phosphofructokinase 2: pfkB (S1624).
- 6-Phospho-D-gluconate <=> 2-Dehydro-3-deoxy-6-phospho-D-gluconate. 6-Phospho-D-gluconate <=> 2-Dehydro-3-deoxy-6-phospho-D-gluconate + H2O (R02036, EC 4.2.1.12). Catalysed by phosphogluconate dehydratase: edd (S1927).
- Oxaloacetate <=> Phosphoenolpyruvate. ATP + Oxaloacetate <=> ADP + Phosphoenolpyruvate + CO2 (R00341, EC 4.1.1.49). Catalysed by phosphoenolpyruvate carboxykinase (ATP): pckA (S4341).
- (S)-Malate <=> Pyruvate + CO2. (S)-Malate + NADP+ <=> Pyruvate + CO2 + NADPH + H+ (R00216, EC 1.1.1.40). Catalysed by malate dehydrogenase (oxaloacetate-decarboxylating)(NADP+): S2656.
- (Z)-But-2-ene-1,2,3-tricarboxylate <=> (2S,3R)-3-Hydroxybutane-1,2,3-tricarboxylate. (2S,3R)-3-Hydroxybutane-1,2,3-tricarboxylate <=> (Z)-But-2-ene-1,2,3-tricarboxylate + H2O (R04425, EC 4.2.1.99). Catalysed by aconitate hydratase 2 / 2-methylisocitrate dehydratase: acnB; aconitate hydratase A / 2-methylisocitrate dehydratase: acnA.
- Acetaldehyde <=> Acetate. Acetaldehyde + NADP+ + H2O <=> Acetate + NADPH + H+ (R00711, EC 1.2.1.-). Catalysed by aldehyde dehydrogenase: aldB (S4142).
- Ethylene glycol <=> Glycolaldehyde. Ethylene glycol + NAD+ <=> Glycolaldehyde + NADH + H+ (R01781, EC 1.1.1.77). Catalysed by lactaldehyde reductase: fucO (S3008).
- Glycolaldehyde <=> Glycolate. Glycolaldehyde + NAD+ + H2O <=> Glycolate + NADH + H+ (R01333, EC 1.2.1.21). Catalysed by lactaldehyde dehydrogenase / glycolaldehyde dehydrogenase: aldA (S1475).
- Glycolate <=> Glyoxylate. Glycolate + NADP+ <=> Glyoxylate + NADPH + H+ (R00465, EC 1.1.1.79). Catalysed by glyoxylate/hydroxypyruvate/2-ketogluconate reductase: yiaE.
- (S)-Malate <=> Glyoxylate. (S)-Malate + CoA <=> Acetyl-CoA + H2O + Glyoxylate (R00472, EC 2.3.3.9). Catalysed by malate synthase: glcB (S3216).
- Pyruvate <=> Phosphoenolpyruvate. ATP + Pyruvate <=> ADP + Phosphoenolpyruvate (R00200, EC 2.7.1.40). Catalysed by pyruvate kinase: pykF (S1838), pykA (S1930).
- Pyruvate <=> Acetyl-CoA. Pyruvate + CoA + NAD+ <=> Acetyl-CoA + CO2 + NADH + H+ (R00209, EC 1.2.1.104). Catalysed by pyruvate dehydrogenase E1 component: aceE (S0113); dihydrolipoyl dehydrogenase: lpdA (S0115); pyruvate dehydrogenase E2 component (dihydrolipoyllysine-residue acetyltransferase): aceF (S0114).
- Pyruvate <=> Acetyl-CoA. Acetyl-CoA + Formate <=> CoA + Pyruvate (R00212, EC 2.3.1.54). Catalysed by formate C-acetyltransferase: pflB (S0962), tdcE (S3366).
- Pyruvate + Succinate semialdehyde <=> 2,4-Dihydroxyhept-2-enedioate. Succinate semialdehyde + Pyruvate <=> 2,4-Dihydroxyhept-2-enedioate (R01647, EC 4.1.2.52). Catalysed by 4-hydroxy-2-oxoheptanedioate aldolase: hpaI (S4649).
- L-Glutamate <=> L-Glutamine. 2 L-Glutamate + NADP+ <=> L-Glutamine + 2-Oxoglutarate + NADPH + H+ (R00114, EC 1.4.1.13). Catalysed by glutamate synthase (NADPH) large chain: gltB; glutamate synthase (NADPH) small chain: gltD.
- 2-Oxoglutarate <=> Succinyl-CoA. 2-Oxoglutarate + CoA + NAD+ <=> Succinyl-CoA + CO2 + NADH + H+ (R08549, EC 1.2.1.105). Catalysed by 2-oxoglutarate dehydrogenase E1 component: sucA (S0584); dihydrolipoyl dehydrogenase: lpdA; 2-oxoglutarate dehydrogenase E2 component (dihydrolipoamide succinyltransferase): sucB (S0583).
- L-Glutamate <=> 4-Aminobutanoate. L-Glutamate <=> 4-Aminobutanoate + CO2 (R00261, EC 4.1.1.15). Catalysed by glutamate decarboxylase: gadB (S1867), S2648, gadA (S4173).
- 4-Aminobutanoate <=> Succinate semialdehyde. 4-Aminobutanoate + 2-Oxoglutarate <=> Succinate semialdehyde + L-Glutamate (R01648, EC 2.6.1.19). Catalysed by 4-aminobutyrate aminotransferase: goaG (S1389); 4-aminobutyrate aminotransferase / (S)-3-amino-2-methylpropionate transaminase / 5-aminovalerate transaminase: gabT.
- L-Glutamate <=> L-Glutamyl-tRNA(Glu). tRNA(Glu) + L-Glutamate + ATP <=> L-Glutamyl-tRNA(Glu) + Diphosphate + AMP (R05578, EC 6.1.1.17). Catalysed by glutamyl-tRNA synthetase: gltX (S2605).
